Urea cycle in Campylobacter jejuni subsp jejuni LMG 23210
Subsystem of AGORA2 Campylobacter jejuni subsp jejuni LMG 23210, a genome-scale metabolic model of Campylobacter jejuni subsp jejuni LMG 23210, version 2.01. It holds 8 reactions and 8 genes.

- Acetyl-CoA + L-glutamate => N-acetyl-L-glutamate(2-) + Coenzyme A + proton in the cytosol. N-acetylglutamate synthase (EC 2.3.1.1), encoded by 889237.3.854.peg. MetaNetX MNXR30582.
- N(2)-acetyl-L-ornithine + Water <=> Acetate + Ornithine in the cytosol. Acetylornithine deacetylase, reversible (EC 3.5.1.14, 3.5.1.16), encoded by 889237.3.856_8.peg. MetaNetX MNXR30607.
- L-arginine + Glycine <=> guanidinoacetic acid + Ornithine in the cytosol. Glycine Amidinotransferase, Cytosolic (EC 2.1.4.1), encoded by CJE95_RS04465 or WP_002851728.1. MetaNetX MNXR100312.
- Carbamoyl phosphate + Ornithine <=> L-citrulline + proton + hydrogenphosphate in the cytosol. ornithine carbamoyltransferase (EC 2.1.3.3), encoded by 889237.3.1518_21.peg. MetaNetX MNXR51003.
- proton + Ornithine => Carbon dioxide + Putrescine in the cytosol. Ornithine Decarboxylase (EC 4.1.1.17), encoded by CJE95_RS04325 or WP_002934915.1. Rhea 22967; KEGG R00670; MetaNetX MNXR102209.
- S-Adenosylmethioninamine + Putrescine => 5-Methylthioadenosine + proton + Spermidine in the cytosol. Spermidine Synthase (EC 2.5.1.16), no gene assigned. KEGG R01920; MetaNetX MNXR95860.
- 2-acetamido-5-oxopentanoate + Nicotinamide adenine dinucleotide phosphate + hydrogenphosphate <=> N-acetyl-L-gamma-glutamyl phosphate(3-) + proton + Nicotinamide adenine dinucleotide phosphate - reduced in the cytosol. N-acetyl-g-glutamyl-phosphate reductase (EC 1.2.1.38), encoded by 889237.3.855_5.peg. MetaNetX MNXR571.
- L-Glutamate 5-semialdehyde => 1-Pyrroline-5-carboxylate + Water + proton in the cytosol. L-Glutamate 5-Semialdehyde Dehydratase (Spontaneous), no gene assigned. Rhea 28237; KEGG R03314; MetaNetX MNXR99897.

Genes: 889237.3.854.peg, 889237.3.856_8.peg, 889237.3.855_5.peg, CJE95_RS04465, WP_002851728.1, 889237.3.1518_21.peg, CJE95_RS04325, WP_002934915.1